SRR9220107.asm1 (Gibbons-Lab/2021_microbiome_course_data): Central Metabolism
Organism: an organism or community that the file does not name
7 reactions and 12 genes.
The model file names no subsystems; reactions are grouped by the subsystem or pathway that their identifiers have in BiGG, VMH, KEGG or MetaCyc, so a group may be only a fragment of its pathway.

1. 1,3-propanediol dehydrogenase, EC 1.1.1.202
   3-Hydroxypropanal + H+ + NADH ⇌ 1,3-Propanediol + NAD+  (cytosol)
   Genes: k141_225_11
   Rhea 23188, 23189; KEGG R03119; MetaNetX MNXR94691

2. Glycerol-3-phosphate dehydrogenase (FAD), EC 1.1.5.3, 1.1.99.5
   FAD + Glycerol 3-phosphate ⇌ Dihydroxyacetone phosphate + FADH2  (cytosol)
   Genes: k141_152_83
   Rhea 31283, 31284; KEGG R00848; MetaNetX MNXR99875

3. Isobutyryl-CoA mutase, EC 5.4.99.13
   Butanoyl-CoA ⇌ Isobutyryl-CoA  (cytosol)
   Genes: k141_57_7
   Rhea 13141, 13142; KEGG R01181; MetaNetX MNXR100777

4. Inositol 2-dehydrogenase, EC 1.1.1.18
   Myo-Inositol + NAD+ → 2-Inosose + H+ + NADH  (cytosol)
   Genes: k141_214_72
   Rhea 16949, 16950; KEGG R01183; MetaNetX MNXR100842

5. 3-oxoacid CoA-transferase (Succinyl-CoA: acetoacetate), EC 2.8.3.5
   Acetoacetate + Succinyl-CoA ⇌ Acetoacetyl-CoA + Succinate  (cytosol)
   Genes: k141_57_4 or (k141_99_31 and k141_99_32)
   Rhea 25480, 25481; KEGG R00410; MetaNetX MNXR102148

6. Fumarate reductase / succinate dehydrogenase (irreversible) (periplasmic, membrane potential dissipating)
   2 H+ [periplasm] + Menaquinone 8 [cytosol] + Succinate [cytosol] → Fumarate [cytosol] + 2 H+ [cytosol] + Menaquinol 8 [cytosol]
   Genes: k141_32_31
   MetaNetX MNXR99638

7. Pyruvate,phosphate dikinase., EC 2.7.9.1
   ATP + Phosphate + Pyruvate → AMP + H+ + Phosphoenolpyruvate + Diphosphate  (cytosol)
   Genes: k141_117_8 or k141_253_36 or k141_256_45 or k141_48_11
   Rhea 10756, 10757; KEGG R00206; MetaNetX MNXR103107

Genes: k141_225_11, k141_32_31, k141_152_83, k141_57_7, k141_214_72, k141_57_4, k141_99_31, k141_99_32, k141_117_8, k141_253_36, k141_256_45, k141_48_11